One subsystem of AGORA2 Campylobacter jejuni subsp jejuni 1854, a genome-scale metabolic model of Campylobacter jejuni subsp jejuni 1854, version 2.01: 4 reactions and 3 genes.

reaction | equation | compartment | EC | gene rule | PMID
biuret amidohydrolase | Biuret + H2O <-> Allophanate + Ammonium | cytosol | - | CJE77_RS03930 or WP_002851936.1 | -
Biuret amidohydrolase | Biuret + H2O + H+ <-> CO2 + Ammonium + Urea | cytosol | - | CJE77_RS03930 or WP_002851936.1 | -
4-(Ethylamino)-2-hydroxy-6-(isopropylamino)-1,3,5-triazine ethylaminohydrolase | H2O + H+ + Hydroxyatrazine <-> Ethylamine + N-Isopropylammelide | cytosol | - | WP_002928654.1 | -
4-(Ethylamino)-2-hydroxy-6-(isopropylamino)-1,3,5-triazine ethylaminohydrolase | 2-Chloro-4-hydroxy-6-amino-1,3,5-triazine + H2O <-> Hydrochloric Acid + Ammelide | cytosol | - | WP_002928654.1 | -

Subsystem: Atrazine degradation